Membrane bioenergetics in an organism or community that the file does not name
Subsystem of P1_B11 (Mvgnu/glyclact), a genome-scale metabolic model of an organism or community that the file does not name. It holds 6 reactions and 23 genes.
The model file names no subsystems; reactions are grouped by the subsystem or pathway that their identifiers have in BiGG, VMH, KEGG or MetaCyc, so a group may be only a fragment of its pathway.

- FMN C17H19N4O9P + H+ + Nicotinamide adenine dinucleotide phosphate - reduced -> Flavin mononucleotide reduced C17H21N4O9P + Nicotinamide adenine dinucleotide phosphate in the cytosol. FMN reductase  NADPH dependent, encoded by MHIAMECG_01735.
- Farnesyl diphosphate + H2O + Protoheme -> Heme O C49H56FeN4O5 + Diphosphate in the cytosol. Heme O synthase (EC 2.5.1.-), encoded by MHIAMECG_02247 or MHIAMECG_02750.
- 2 H+ [cytosol] + Menaquinol 7 [cytosol] + 0.5 O2 [cytosol] -> H2O [cytosol] + 2 H+ [extracellular space] + Menaquinone 7 [cytosol]. Menaquinol oxidase  71 protons, encoded by MHIAMECG_03881 or (MHIAMECG_01798 and MHIAMECG_01799) or (MHIAMECG_01800 and MHIAMECG_01801) or (MHIAMECG_03856 and MHIAMECG_03857).
- H+ + Menaquinone 7 + Nicotinamide adenine dinucleotide - reduced -> Menaquinol 7 + Nicotinamide adenine dinucleotide in the cytosol. NADH dehydrogenase  Menaquinone 7  no proton, encoded by MHIAMECG_01201 or MHIAMECG_01217 or MHIAMECG_01725.
- 4 H+ [cytosol] + Menaquinol 7 [cytosol] + 0.5 O2 [cytosol] -> H2O [cytosol] + 4 H+ [extracellular space] + Menaquinone 7 [cytosol]. Menauinol oxidase  72 protons, encoded by MHIAMECG_01739 and MHIAMECG_01740 and MHIAMECG_01741 and MHIAMECG_01742.
- 2 H+ [cytosol] + Menaquinol 7 [cytosol] + Nitrate [cytosol] -> H2O [cytosol] + 2 H+ [extracellular space] + Menaquinone 7 [cytosol] + Nitrite [cytosol]. Nitrate reductase, encoded by MHIAMECG_00619 or (MHIAMECG_03297 and MHIAMECG_03298) or (MHIAMECG_00616 and MHIAMECG_00617 and MHIAMECG_00618).